Tryptophan metabolism - Klebsiella pneumoniae subsp. pneumoniae KPR0928
KEGG pathway kpq00380
Organism: Klebsiella pneumoniae subsp. pneumoniae KPR0928 (Prokaryotes > Bacteria > Enterobacteria > Klebsiella)
Genes are placed on KEGG's reference pathway by orthology. The organism may not use every step.
Class: Metabolism > Amino acid metabolism

## Reactions
- 3-Hydroxyanthranilate => Cinnavalininate. 2 3-Hydroxyanthranilate + 4 Oxygen <=> Cinnavalininate + 2 Superoxide + 2 Hydrogen peroxide + 2 H+ (R02670, EC 1.11.1.21, 1.11.1.6). Catalysed by catalase: katE (KPR0928_10750); catalase-peroxidase: KPR0928_13820.
- Indolepyruvate => Indole-3-acetaldehyde. Indolepyruvate <=> Indole-3-acetaldehyde + CO2 (R01974, EC 4.1.1.74). Catalysed by indolepyruvate decarboxylase: KPR0928_18605.
- 2-Oxoadipate => Glutaryl-CoA. 2-Oxoadipate + CoA + NAD+ <=> Glutaryl-CoA + CO2 + NADH + H+ (R01933, EC 1.2.1.-). Catalysed by dihydrolipoyl dehydrogenase: KPR0928_04235; 2-oxoglutarate dehydrogenase E2 component (dihydrolipoamide succinyltransferase): KPR0928_07765.
- Crotonoyl-CoA => (S)-3-Hydroxybutanoyl-CoA. (S)-3-Hydroxybutanoyl-CoA <=> Crotonoyl-CoA + H2O (R03026, EC 4.2.1.17). Catalysed by enoyl-CoA hydratase: KPR0928_11895; 3-hydroxyacyl-CoA dehydrogenase / enoyl-CoA hydratase / 3-hydroxybutyryl-CoA epimerase: fadJ (KPR0928_18520); 3-hydroxyacyl-CoA dehydrogenase / enoyl-CoA hydratase / 3-hydroxybutyryl-CoA epimerase / enoyl-CoA isomerase: fadB (KPR0928_00990).
- (S)-3-Hydroxybutanoyl-CoA => Acetoacetyl-CoA. (S)-3-Hydroxybutanoyl-CoA + NAD+ <=> Acetoacetyl-CoA + NADH + H+ (R01975, EC 1.1.1.35). Catalysed by 3-hydroxyacyl-CoA dehydrogenase / enoyl-CoA hydratase / 3-hydroxybutyryl-CoA epimerase: fadJ; 3-hydroxyacyl-CoA dehydrogenase / enoyl-CoA hydratase / 3-hydroxybutyryl-CoA epimerase / enoyl-CoA isomerase: fadB.
- Acetoacetyl-CoA => Acetyl-CoA. 2 Acetyl-CoA <=> CoA + Acetoacetyl-CoA (R00238, EC 2.3.1.9). Catalysed by acetyl-CoA C-acetyltransferase: KPR0928_13120, KPR0928_14960, KPR0928_21080.

## Compounds on the reference map, across all species
Acetyl-CoA; L-Tryptophan; Anthranilate; 2-Oxoadipate; L-Kynurenine; Indolepyruvate; Acetoacetyl-CoA; Tryptamine; Indole; Glutaryl-CoA; 3-Hydroxyanthranilate; Indole-3-acetaldehyde; 5-Hydroxy-L-tryptophan; Serotonin; Crotonoyl-CoA; Indole-3-acetate; Indole-3-ethanol; N-Acetylserotonin; 7,8-Dihydroxykynurenate; (S)-3-Hydroxybutanoyl-CoA; 7,8-Dihydro-7,8-dihydroxykynurenate; 4-(2-Aminophenyl)-2,4-dioxobutanoate; Melatonin; 4-Hydroxy-2-quinolinecarboxylic acid; 2-Aminophenol; 2-Aminophenoxazin-3-one; N-Acetylisatin; 2-Aminomuconate; N-Acetylindoxyl; Xanthurenic acid; (Indol-3-yl)acetamide; L-Formylkynurenine; 2,3-Dihydroxyindole; Indole-3-acetaldehyde oxime; 3-Indoleacetonitrile; 3-Hydroxy-L-kynurenine; (Indol-3-yl)glycolaldehyde; gamma-Oxalocrotonate; 2-Formylaminobenzaldehyde; Quinolinate; 2-Aminomuconate semialdehyde; 2-Amino-3-carboxymuconate semialdehyde; 5-Hydroxyindoleacetaldehyde; 5-Hydroxyindoleacetate; 3-Hydroxykynurenamine; 4,8-Dihydroxyquinoline; 5-Hydroxykynurenamine; 4,6-Dihydroxyquinoline; Cinnavalininate; 5-(3'-Carboxy-3'-oxopropenyl)-4,6-dihydroxypicolinate; Formyl-N-acetyl-5-methoxykynurenamine; 6-Hydroxymelatonin; 3-Methylindolepyruvate; 4-(2-Amino-3-hydroxyphenyl)-2,4-dioxobutanoate; 5-Hydroxyindolepyruvate; Formyl-5-hydroxykynurenamine; 5-Hydroxy-N-formylkynurenine; 5-Hydroxykynurenine; 4-(2-Amino-5-hydroxyphenyl)-2,4-dioxobutanoate; Formylanthranilate; 5-(2'-Formylethyl)-4,6-dihydroxypicolinate; 5-(2'-Carboxyethyl)-4,6-dihydroxypicolinate; 5-(3'-Carboxy-3'-oxopropyl)-4,6-dihydroxypicolinate; Indoxyl; 5-Methoxytryptamine; 5-Methoxyindoleacetate; 6-Hydroxykynurenate; 8-Methoxykynurenate; 3-Methoxyanthranilate; 5-Hydroxyindoleacetylglycine; 3-Methyldioxyindole; 2-Formaminobenzoylacetate; Glucobrassicin; N-Methylserotonin; N-Methyltryptamine; Skatole; Picolinic acid; Indolylmethylthiohydroximate; Indolylmethyl-desulfoglucosinolate; S-(Indolylmethylthiohydroximoyl)-L-cysteine; N-Hydroxyl-tryptamine; (R)-(Indol-3-yl)lactate; 2-Oxoindole-3-acetate; Didemethylasterriquinone D

## Related pathways
- Glycolysis / Gluconeogenesis; Benzoate degradation; Phenylalanine, tyrosine and tryptophan biosynthesis; Aminobenzoate degradation; Nicotinate and nicotinamide metabolism
